A KEGG organism pathway
Organism: Polaribacter sp. BM10 (Prokaryotes > Bacteria > Bacteroidota > Polaribacter)
Genes are placed on KEGG's reference pathway by orthology. The organism may not use every step.

Reaction sequence 1
1) Acetyl-CoA <=> Acetyl phosphate. Acetyl-CoA + Orthophosphate <=> CoA + Acetyl phosphate (R00230, EC 2.3.1.8). Catalysed by phosphate acetyltransferase: BXQ17_00475.
2) Acetyl phosphate <=> Acetate. ATP + Acetate <=> ADP + Acetyl phosphate (R00315, EC 2.7.2.1). Catalysed by acetate kinase: BXQ17_00470.

Further reactions
  Taurine => 5-L-Glutamyl-taurine. (5-L-Glutamyl)-peptide + Taurine <=> Peptide + 5-L-Glutamyl-taurine (R01687, EC 2.3.2.2). Catalysed by gamma-glutamyltranspeptidase / glutathione hydrolase: BXQ17_01195.
  L-Alanine <=> Pyruvate. L-Alanine + NAD+ + H2O <=> Pyruvate + Ammonia + NADH + H+ (R00396, EC 1.4.1.1). Catalysed by alanine dehydrogenase: BXQ17_03580, BXQ17_03720.

This pathway is Taurine and hypotaurine metabolism - Polaribacter sp. BM10.
KEGG pathway pola00430
Class: Metabolism > Metabolism of other amino acids

Modules complete in this genome
  Phosphate acetyltransferase-acetate kinase pathway, acetyl-CoA => acetate (M00579)
